Lactobacillus salivarius strain KLW006 (Tjmoutinho/Lactobacillus): Carbon fixation in photosynthetic organisms
Organism: Ligilactobacillus salivarius
3 reactions and 4 genes.
The model file names no subsystems; reactions are grouped by the subsystem or pathway that their identifiers have in BiGG, VMH, KEGG or MetaCyc, so a group may be only a fragment of its pathway.

1. Sedoheptulose 1,7-bisphosphate D-glyceraldehyde-3-phosphate-lyase, EC 4.1.2.-, 4.1.2.13
   Sedoheptulose 1,7-bisphosphate <=> Glycerone-phosphate + D-Erythrose4-phosphate  (cytosol)
   Genes: 1624__SBML_DOT`SBML_DOT__peg_._1075

2. D-Fructose 6-phosphate:D-glyceraldehyde-3-phosphate glycolaldehyde transferase, EC 2.2.1.1
   D-fructose-6-phosphate + Glyceraldehyde3-phosphate <=> D-Xylulose5-phosphate + D-Erythrose4-phosphate  (cytosol)
   Genes: 1624__SBML_DOT`SBML_DOT__peg_._94

3. D-fructose-6-phosphate D-erythrose-4-phosphate-lyase (adding phosphate; acetyl-phosphate-forming), EC 4.1.2.22
   Phosphate + D-fructose-6-phosphate => H2O + Acetylphosphate + D-Erythrose4-phosphate  (cytosol)
   Genes: 1624__SBML_DOT`SBML_DOT__peg_._102 or 1624__SBML_DOT`SBML_DOT__peg_._782